indole-3-acetate biosynthesis VI (bacteria) in Isoalcanivorax pacificus
Subsystem of Alcanivorax-pacificus (paromita98/RECONSTRUCTION-OF-GENOME-SCALE-METABOLIC-MODEL), a genome-scale metabolic model of Isoalcanivorax pacificus. It holds 4 reactions and 2 genes.

1. L-Tryptophan:2-oxoglutarate aminotransferase (rxn00483_c0), EC 2.6.1.1, 2.6.1.57, 2.6.1.27
   2-Oxoglutarate + L-Tryptophan <=> L-Glutamate + Indolepyruvate  (cytosol)
   Genes: NZ_CP004387_1_2312459_2313628 or NZ_CP004387_1_766804_765707
   KEGG R00684; MetaNetX MNXR104947

2. 5-Hydroxy-L-tryptophan:2-oxoglutarate aminotransferase (rxn01947_c0), EC 2.6.1.1, 2.6.1.57, 2.6.1.27
   2-Oxoglutarate + 5-Hydroxy-L-tryptophan <=> L-Glutamate + 5-Hydroxyindolepyruvate  (cytosol)
   Genes: NZ_CP004387_1_2312459_2313628 or NZ_CP004387_1_766804_765707
   MetaNetX MNXR107675

3. 3-(indol-3-yl)pyruvate carboxy-lyase [(2-indol-3-yl)acetaldehyde-forming] (rxn01450_c0), EC 4.1.1.43
   H+ + Indolepyruvate => CO2 + Indoleacetaldehyde  (cytosol)
   KEGG R01974; MetaNetX MNXR100837

4. indole-3-acetaldehyde:oxygen oxidoreductase (rxn11964_c0), EC 1.2.3.7
   H2O + O2 + Indoleacetaldehyde => H+ + H2O2 + Indoleacetate  (cytosol)
   KEGG R02681; MetaNetX MNXR107663